One subsystem of GCA_000018045.1 (dienerlab/2026_strain_course), a genome-scale metabolic model of an organism or community that the file does not name: 55 reactions and 14 genes.

- H2O + NAD + L-Glutamate <-> H+ + NH3 + NADH + 2-Oxoglutarate in the cytosol. L-Glutamate:NAD+ oxidoreductase (deaminating) (EC 1.4.1.3), encoded by CP000822_1_1487. KEGG R00243; MetaNetX MNXR100085.
- NAD + (S)-2-Hydroxyglutarate <-> H+ + NADH + 2-Oxoglutarate in the cytosol. (S)-alpha-hydroxyglutarate dehydrogenase (EC 1.1.1.399), encoded by CP000822_1_3553. MetaNetX MNXR95630.
- NAD + 2-Hydroxyglutarate <-> H+ + NADH + 2-Oxoglutarate in the cytosol. rxn11732 (EC 1.1.1.399), encoded by CP000822_1_3553. KEGG R08198; MetaNetX MNXR111769.
- NAD + (R)-2-Hydroxyglutarate <-> H+ + NADH + 2-Oxoglutarate in the cytosol. KETOGLUTREDUCT-RXN (EC 1.1.1.399), encoded by CP000822_1_3553.
- CoA + 3-Oxoadipyl-CoA -> Acetyl-CoA + Succinyl-CoA in the cytosol. Succinyl-CoA:acetyl-CoA C-acyltransferase (EC 2.3.1.16, 2.3.1.9), encoded by CP000822_1_154 or CP000822_1_3508 or CP000822_1_369 or CP000822_1_457. KEGG R00829; MetaNetX MNXR94967.
- 2 Acetyl-CoA <-> CoA + Acetoacetyl-CoA in the cytosol. Acetyl-CoA:acetyl-CoA C-acetyltransferase (EC 2.3.1.16, 2.3.1.9), encoded by CP000822_1_154 or CP000822_1_3508 or CP000822_1_369 or CP000822_1_457. KEGG R00238; MetaNetX MNXR95194.
- Acetate + Acetoacetyl-CoA <-> Acetyl-CoA + Acetoacetate in the cytosol. Acetoacetyl-CoA:acetate CoA-transferase (EC 2.8.3.9), encoded by CP000822_1_459 and CP000822_1_460. KEGG R01359; MetaNetX MNXR95193.
- Acetyl-CoA + Propionyl-CoA <-> CoA + 2-Methylacetoacetyl-CoA in the cytosol. acetyl-CoA:propanoyl-CoA 2-C-acetyltransferase (EC 2.3.1.16, 2.3.1.9), encoded by CP000822_1_154 or CP000822_1_3508 or CP000822_1_369 or CP000822_1_457. KEGG R00927; MetaNetX MNXR95195.
- Acetyl-CoA + Propionate <-> Acetate + Propionyl-CoA in the cytosol. Acetyl-CoA:propanoate CoA-transferase (EC 2.8.3.1), encoded by (CP000822_1_459 and CP000822_1_460) or CP000822_1_3961. KEGG R00928; MetaNetX MNXR106755.
- Acetate + Butyryl-CoA <-> Acetyl-CoA + Butyrate in the cytosol. Butanoyl-CoA:acetate CoA-transferase (EC 2.8.3.1, 2.8.3.8), encoded by CP000822_1_459 and CP000822_1_460. KEGG R01179; MetaNetX MNXR106854.
- Acetyl-CoA + Butyryl-CoA <-> CoA + 3-Oxohexanoyl-CoA in the cytosol. butanoyl-CoA:acetyl-CoA C-butanoyltransferase (EC 2.3.1.16, 2.3.1.9), encoded by CP000822_1_154 or CP000822_1_3508 or CP000822_1_369 or CP000822_1_457. KEGG R01177; MetaNetX MNXR95196.
- NAD + (S)-Hydroxyhexanoyl-CoA <-> H+ + NADH + 3-Oxohexanoyl-CoA in the cytosol. (S)-Hydroxyhexanoyl-CoA:NAD+ oxidoreductase (EC 1.1.1.35), encoded by CP000822_1_155 or CP000822_1_370 or CP000822_1_722. KEGG R04748; MetaNetX MNXR100543.
- Acetyl-CoA + Octanoyl-CoA <-> CoA + 3-Oxodecanoyl-CoA in the cytosol. Octanoyl-CoA:acetyl-CoA C-acyltransferase (EC 2.3.1.16, 2.3.1.9), encoded by CP000822_1_154 or CP000822_1_3508 or CP000822_1_369 or CP000822_1_457. KEGG R03778; MetaNetX MNXR95198.
- NAD + (S)-Hydroxydecanoyl-CoA <-> H+ + NADH + 3-Oxodecanoyl-CoA in the cytosol. (S)-Hydroxydecanoyl-CoA:NAD+ oxidoreductase (EC 1.1.1.35), encoded by CP000822_1_155 or CP000822_1_370 or CP000822_1_722. KEGG R04743; MetaNetX MNXR100545.
- Acetyl-CoA + Myristoyl-CoA <-> CoA + 3-Oxopalmitoyl-CoA in the cytosol. myristoyl-CoA:acetylCoA C-myristoyltransferase (EC 2.3.1.16, 2.3.1.9), encoded by CP000822_1_154 or CP000822_1_3508 or CP000822_1_369 or CP000822_1_457. KEGG R03991; MetaNetX MNXR95203.
- NAD + (S)-3-Hydroxyhexadecanoyl-CoA <-> H+ + NADH + 3-Oxopalmitoyl-CoA in the cytosol. (S)-3-Hydroxyhexadecanoyl-CoA:NAD+ oxidoreductase (EC 1.1.1.35), encoded by CP000822_1_155 or CP000822_1_370 or CP000822_1_722. KEGG R04737; MetaNetX MNXR100548.
- Acetyl-CoA + Decanoyl-CoA <-> CoA + 3-Oxododecanoyl-CoA in the cytosol. Decanoyl-CoA:acetyl-CoA C-acyltransferase (EC 2.3.1.16, 2.3.1.9), encoded by CP000822_1_154 or CP000822_1_3508 or CP000822_1_369 or CP000822_1_457. KEGG R04742; MetaNetX MNXR95200.
- NAD + (S)-3-Hydroxydodecanoyl-CoA <-> H+ + NADH + 3-Oxododecanoyl-CoA in the cytosol. (S)-3-Hydroxydodecanoyl-CoA:NAD+ oxidoreductase (EC 1.1.1.35), encoded by CP000822_1_155 or CP000822_1_370 or CP000822_1_722. KEGG R04741; MetaNetX MNXR100546.
- Acetyl-CoA + Hexanoyl-CoA <-> CoA + 3-Oxooctanoyl-CoA in the cytosol. Hexanoyl-CoA:acetyl-CoA C-acyltransferase (EC 2.3.1.16, 2.3.1.9), encoded by CP000822_1_154 or CP000822_1_3508 or CP000822_1_369 or CP000822_1_457. KEGG R04747; MetaNetX MNXR109092.
- NAD + (S)-Hydroxyoctanoyl-CoA <-> H+ + NADH + 3-Oxooctanoyl-CoA in the cytosol. (S)-Hydroxyoctanoyl-CoA:NAD+ oxidoreductase (EC 1.1.1.35), encoded by CP000822_1_155 or CP000822_1_370 or CP000822_1_722. KEGG R04745; MetaNetX MNXR100544.
- CoA + Benzoyl acetyl-CoA <-> H+ + Acetyl-CoA + Benzoyl-CoA in the cytosol. rxn03796 (EC 2.3.1.16, 2.3.1.9), encoded by CP000822_1_154 or CP000822_1_3508 or CP000822_1_369 or CP000822_1_457. KEGG R05506; MetaNetX MNXR109642.
- Acetate + Lactoyl-CoA <-> H+ + L-Lactate + Acetyl-CoA in the cytosol. rxn03798 (EC 2.8.3.1), encoded by (CP000822_1_459 and CP000822_1_460) or CP000822_1_3961. KEGG R05508; MetaNetX MNXR109644.
- Acetyl-CoA + Acyl-CoA <-> CoA + 3-Oxoacyl-CoA in the cytosol. Acyl-CoA:acetyl-CoA C-acyltransferase (EC 2.3.1.16, 2.3.1.9), encoded by CP000822_1_154 or CP000822_1_3508 or CP000822_1_369 or CP000822_1_457. KEGG R00391; MetaNetX MNXR100928.
- NAD + (S)-3-Hydroxyacyl-CoA <-> H+ + NADH + 3-Oxoacyl-CoA in the cytosol. (3S)-3-Hydroxyacyl-CoA:NAD+ oxidoreductase (EC 1.1.1.35), encoded by CP000822_1_155 or CP000822_1_370 or CP000822_1_722. KEGG R01778; MetaNetX MNXR100551.
- Acetyl-CoA + Lauroyl-CoA <-> CoA + 3-Oxotetradecanoyl-CoA in the cytosol. Lauroyl-CoA:acetyl-CoA C-acyltransferase (EC 2.3.1.16, 2.3.1.9), encoded by CP000822_1_154 or CP000822_1_3508 or CP000822_1_369 or CP000822_1_457. KEGG R03858; MetaNetX MNXR95201.
- H+ + NADH + 3-Oxotetradecanoyl-CoA -> NAD + (S)-3-Hydroxytetradecanoyl-CoA in the cytosol. (S)-3-Hydroxytetradecanoyl-CoA:NAD+ oxidoreductase (EC 1.1.1.35), encoded by CP000822_1_155 or CP000822_1_370 or CP000822_1_722. KEGG R04739; MetaNetX MNXR100547.
- H+ + Acetyl-CoA + 3-Hydroxy-5-oxohexanoate <-> Acetate + 3-Hydroxy-5-oxohexanoyl-CoA in the cytosol. 3-hydroxy-5-oxohexanoyl-CoA:acetate CoA-transferase (EC 2.8.3.1, 2.8.3.8), encoded by CP000822_1_459 and CP000822_1_460. KEGG R07832; MetaNetX MNXR111417.
- Acetate + Acyl-CoA -> H+ + Acetyl-CoA + Alkanate in the cytosol. Acyl-CoA:acetate CoA-transferase (EC 2.8.3.1, 2.8.3.8), encoded by CP000822_1_459 and CP000822_1_460. KEGG R00393; MetaNetX MNXR106511.
- Acetyl-CoA + OPC6-CoA <-> CoA + 3-Oxo-OPC8-CoA in the cytosol. rxn07681 (EC 2.3.1.16, 2.3.1.9), encoded by CP000822_1_154 or CP000822_1_3508 or CP000822_1_369 or CP000822_1_457. KEGG R07891; MetaNetX MNXR111474.
- NAD + 3-Hydroxy-OPC8-CoA <-> H+ + NADH + 3-Oxo-OPC8-CoA in the cytosol. rxn07680 (EC 1.1.1.35), encoded by CP000822_1_155 or CP000822_1_370 or CP000822_1_722. KEGG R07890; MetaNetX MNXR111473.
- Acetyl-CoA + OPC4-CoA <-> CoA + 3-Oxo-OPC6-CoA in the cytosol. rxn07685 (EC 2.3.1.16, 2.3.1.9), encoded by CP000822_1_154 or CP000822_1_3508 or CP000822_1_369 or CP000822_1_457. KEGG R07895; MetaNetX MNXR111478.
- NAD + 3-Hydroxy-OPC6-CoA <-> H+ + NADH + 3-Oxo-OPC6-CoA in the cytosol. rxn07684 (EC 1.1.1.35), encoded by CP000822_1_155 or CP000822_1_370 or CP000822_1_722. KEGG R07894; MetaNetX MNXR111477.
- Acetyl-CoA + (+)-7-Isojasmonic acid CoA <-> CoA + 3-Oxo-OPC4-CoA in the cytosol. rxn07689 (EC 2.3.1.16, 2.3.1.9), encoded by CP000822_1_154 or CP000822_1_3508 or CP000822_1_369 or CP000822_1_457. KEGG R07899; MetaNetX MNXR111482.
- NAD + 3-Hydroxy-OPC4-CoA <-> H+ + NADH + 3-Oxo-OPC4-CoA in the cytosol. rxn07688 (EC 1.1.1.35), encoded by CP000822_1_155 or CP000822_1_370 or CP000822_1_722. KEGG R07898; MetaNetX MNXR111481.
- Acetyl-CoA + (4Z,7Z,10Z,13Z,16Z,19Z)-Docosahexaenoyl-CoA <-> CoA + (6Z,9Z,12Z,15Z,18Z,21Z)-3-Oxotetracosahexa-6,9,12,15,18,21-enoyl-CoA in the cytosol. rxn07727 (EC 2.3.1.16, 2.3.1.9), encoded by CP000822_1_154 or CP000822_1_3508 or CP000822_1_369 or CP000822_1_457. KEGG R07937; MetaNetX MNXR111520.
- Acetyl-CoA + (4Z,7Z,10Z,13Z,16Z)-Docosapentaenoyl-CoA <-> CoA + (6Z,9Z,12Z,15Z,18Z)-3-Oxotetracosapenta-6,9,12,15,18-enoyl-CoA in the cytosol. rxn07743 (EC 2.3.1.16, 2.3.1.9), encoded by CP000822_1_154 or CP000822_1_3508 or CP000822_1_369 or CP000822_1_457. KEGG R07953; MetaNetX MNXR111536.
- CoA + 7-Methyl-3-oxo-6-octenoyl-CoA <-> Acetyl-CoA + 5-Methylhex-4-enoyl-CoA in the cytosol. 7-methyl-3-oxo-6-octenoyl-CoA:acetyl-CoA C-acyltransferase (EC 2.3.1.16, 2.3.1.9), encoded by CP000822_1_154 or CP000822_1_3508 or CP000822_1_369 or CP000822_1_457. KEGG R08091; MetaNetX MNXR111670.
- CoA + 5-Methyl-3-oxo-4-hexenoyl-CoA <-> H+ + Acetyl-CoA + Dimethylacryloyl-CoA in the cytosol. 3-methylcrotonyl-CoA:acetyl-CoA C-acyltransferase (EC 2.3.1.16, 2.3.1.9), encoded by CP000822_1_154 or CP000822_1_3508 or CP000822_1_369 or CP000822_1_457. KEGG R08095; MetaNetX MNXR111674.
- Acetyl-CoA + Hexanoate <-> Acetate + Hexanoyl-CoA in the cytosol. Acetyl-CoA:hexanoate-CoA transferase (EC 2.8.3.1, 2.8.3.8), encoded by CP000822_1_459 and CP000822_1_460.
- Propionate + Lactoyl-CoA <-> H+ + L-Lactate + Propionyl-CoA in the cytosol. lactoyl-CoA:propanoate CoA-transferase (EC 2.8.3.1), encoded by (CP000822_1_459 and CP000822_1_460) or CP000822_1_3961. KEGG R01449; MetaNetX MNXR106999.
- NAD + (S)-3-Hydroxybutyryl-CoA <-> H+ + NADH + Acetoacetyl-CoA in the cytosol. (S)-3-Hydroxybutanoyl-CoA:NAD+ oxidoreductase (EC 1.1.1.35), encoded by CP000822_1_155 or CP000822_1_370 or CP000822_1_722. KEGG R01975; MetaNetX MNXR100541.
- (S)-3-Hydroxybutyryl-CoA <-> H2O + Crotonyl-CoA in the cytosol. (S)-3-Hydroxybutanoyl-CoA hydro-lyase (EC 4.2.1.150), no gene assigned. KEGG R03026; MetaNetX MNXR97883.
- (R)-3-Hydroxybutanoyl-CoA <-> H2O + Crotonyl-CoA in the cytosol. (3R)-3-Hydroxybutanoyl-CoA hydro-lyase (EC 4.2.1.150), no gene assigned. KEGG R03027; MetaNetX MNXR107898.
- H2O + H+ + Crotonyl-CoA <-> 3-Hydroxybutanoyl-CoA in the cytosol. rxn03874 (EC 4.2.1.150), no gene assigned. KEGG R05595; MetaNetX MNXR109706.
- NAD + 3alpha,7alpha,24-Trihydroxy-5beta-cholestanoyl-CoA <-> H+ + NADH + 3alpha,7alpha-Dihydroxy-5beta-24-oxocholestanoyl-CoA in the cytosol. 3alpha,7alpha,24-trihydroxy-5beta-cholestanoyl-CoA:NAD+ oxidoreductase (EC 1.1.1.35), encoded by CP000822_1_155 or CP000822_1_370 or CP000822_1_722. KEGG R04810; MetaNetX MNXR109134.
- CoA + 3alpha,7alpha-Dihydroxy-5beta-24-oxocholestanoyl-CoA -> Propionyl-CoA + Chenodeoxyglycocholoyl-CoA in the cytosol. acetyl-CoA C-acyltransferase, putative / 3-ketoacyl-CoA thiolase, putative (EC 2.3.1.16, 2.3.1.9), encoded by CP000822_1_154 or CP000822_1_3508 or CP000822_1_369 or CP000822_1_457.
- NAD + 3alpha,7alpha,12alpha,24-Tetrahydroxy-5beta-cholestanoyl-CoA <-> H+ + NADH + 3alpha,7alpha,12alpha-Trihydroxy-5beta-24-oxocholestanoyl-CoA in the cytosol. 3alpha,7alpha,12alpha,24-tetrahydroxy-5beta-cholestanoyl-CoA:NAD+ oxidoreductase (EC 1.1.1.35), encoded by CP000822_1_155 or CP000822_1_370 or CP000822_1_722. KEGG R04812; MetaNetX MNXR109136.
- NAD + (24R,25R)-3alpha,7alpha,12alpha,24-Tetrahydroxy-5beta-cholestan-26- oyl-CoA <-> H+ + NADH + 3alpha,7alpha,12alpha-Trihydroxy-5beta-24-oxocholestanoyl-CoA in the cytosol. 3alpha,7alpha,12alpha,24-tetrahydroxy-5beta-cholestanoyl-CoA:NAD+ oxidoreductase (EC 1.1.1.35), encoded by CP000822_1_155 or CP000822_1_370 or CP000822_1_722.
- NAD + (Hydroxymethylphenyl)succinyl-CoA <-> H+ + NADH + Benzoylsuccinyl-CoA in the cytosol. (3S)-3-Hydroxyacyl-CoA:NAD+ oxidoreductase (EC 1.1.1.35), encoded by CP000822_1_155 or CP000822_1_370 or CP000822_1_722. KEGG R05575; MetaNetX MNXR109693.
- H+ + NADH + 3-Oxoadipyl-CoA -> NAD + (3S)-3-Hydroxyadipyl-CoA in the cytosol. (S)-3-hydroxyacyl-CoA:NAD+ oxidoreductase (EC 1.1.1.35), encoded by CP000822_1_155 or CP000822_1_370 or CP000822_1_722. KEGG R06941; MetaNetX MNXR100555.
- NAD + 3-Hydroxy-5-methylhex-4-enoyl-CoA <-> H+ + NADH + 5-Methyl-3-oxo-4-hexenoyl-CoA in the cytosol. 3-hydroxy-5-methylhex-4-enoyl-CoA:NAD+ oxidoreductase (EC 1.1.1.35), encoded by CP000822_1_155 or CP000822_1_370 or CP000822_1_722. KEGG R08094; MetaNetX MNXR111673.
- NAD + (S)-3-Hydroxyoctadecanoyl-CoA -> H+ + NADH + 3-Oxostearoyl-CoA in the cytosol. 3-hydroxyacyl-CoA dehydrogenase (3-oxooctadecanoyl-CoA) (EC 1.1.1.35), encoded by CP000822_1_155 or CP000822_1_370 or CP000822_1_722.
- CoA + 3-Oxostearoyl-CoA -> H+ + Acetyl-CoA + Palmitoyl-CoA in the cytosol. 3-ketoacyl-CoA thiolase (EC 2.3.1.16, 2.3.1.9), encoded by CP000822_1_154 or CP000822_1_3508 or CP000822_1_369 or CP000822_1_457.
- H2O + 2-amino-2-deoxyisochorismic acid -> H+ + Pyruvate + trans-2,3-dihydro-3-hydroxyanthranilic acid in the cytosol. phenazine-1-carboxylic acid synthesis, step 2 (EC 1.1.1.399), encoded by CP000822_1_2120 or CP000822_1_3553 or CP000822_1_4024. KEGG R11463; MetaNetX MNXR114758.
- NAD + (2R)-3-hydroxy-2-methylpropanoate <-> H+ + NADH + (2S)-2-methyl-3-oxopropanoate in the cytosol. 3-Hydroxy-2-methylpropanoate:NAD+ oxidoreductase (EC 1.1.1.35), encoded by CP000822_1_155 or CP000822_1_370 or CP000822_1_722.

Subsystem: L-glutamate degradation V (via hydroxyglutarate)